Path2Models BMID000000141578: Benzoxazinoid biosynthesis
Organism: Anaeromyxobacter dehalogenans (strain 2CP-C)
1 reaction and 4 genes.
The model assigns no subsystems; reactions are grouped by the KEGG pathway of their KEGG reaction, so a group may be only a fragment of its pathway. Arrows are two-way because the pipeline did not curate directions.

reaction | equation | compartment | EC | gene rule | PMID
MNXR5141_i: (1S,2R)-1-C-(indol-3-yl)glycerol 3-phosphate D-glyceraldehyde-3-phosphate-lyase | indole + D-glyceraldehyde 3-phosphate <=> (1S,2R)-1-C-(indol-3-yl)glycerol 3-phosphate(2-) | intracellular | 4.1.2.8, 4.2.1.20 | Adeh_4058 or MetaCyc_GI2Z_3803_MONOMER or MetaCyc_GI2Z_4115_MONOMER or MetaCyc_GI2Z_4116_MONOMER | -